AGORA 1.03 Bacillus nealsonii AAU1: Valine, leucine, and isoleucine metabolism
Organism: Bacillus nealsonii AAU1
36 reactions and 19 genes.

reaction | equation | compartment | EC | gene rule | PMID
23DHMPO: (R)-2,3-Dihydroxy-3-methylpentanoate:NADP+ oxidoreductase | (R)-2,3-Dihydroxy-3-methylpentanoate + Nicotinamide adenine dinucleotide phosphate <-> (R)-3-Hydroxy-3-methyl-2-oxopentanoate + proton + Nicotinamide adenine dinucleotide phosphate - reduced | cytosol | - | g.31084.CDS.1807 or g.31084.CDS.1807 | -
2AHBUTI: (S)-2-Aceto-2-hydroxybutanoate isomerase | (S)-2-Aceto-2-hydroxybutanoate <-> (R)-3-Hydroxy-3-methyl-2-oxopentanoate | cytosol | - | g.31084.CDS.1807 or g.31084.CDS.1807 | -
DHAD1: dihydroxy-acid dehydratase (2,3-dihydroxy-3-methylbutanoate) | (R)-2,3-Dihydroxy-3-methylbutanoate -> 3-methyl-2-oxobutanoate + Water | cytosol | 4.2.1.9 | g.31084.CDS.879 | -
3MOBDC2: Branched-chain alpha-keto acid dehydrogenase, E1 component, beta subunit (EC 1.2.4.4) | 3-methyl-2-oxobutanoate + proton + Thiamine diphosphate -> 2-Methyl-1-hydroxypropyl-TPP + carbon dioxide | cytosol | - | g.31084.CDS.2544 and g.31084.CDS.2334 | -
LPAMMPT | 2-Methyl-1-hydroxypropyl-TPP + lipoamide <-> S-(2-Methylpropanoyl)-dihydrolipoamide + Thiamine diphosphate | cytosol | - | g.31084.CDS.2544 and g.31084.CDS.2334 | -
DHLCOALT: 2-methylpropanoyl-coa[c]:enzyme N6-(dihydrolipoyl)lysine | dihydrolipoamide + isobutyryl-CoA(4-) <-> S-(2-Methylpropanoyl)-dihydrolipoamide + Coenzyme A | cytosol | - | g.31084.CDS.2472 | -
3MOPDC2: 3 methyl 2 oxopentanoate decarboxylase | 3-methyl-2-oxopentanoate + proton + Thiamine diphosphate -> 2-Methyl-1-hydroxybutyl-TPP + carbon dioxide | cytosol | - | g.31084.CDS.2544 and g.31084.CDS.2334 | -
LPAMMBT2 | 2-Methyl-1-hydroxybutyl-TPP + lipoamide <-> S-(2-Methylbutanoyl)-dihydrolipoamide + Thiamine diphosphate | cytosol | - | g.31084.CDS.2334 and g.31084.CDS.2544 | -
2MEBCOADH: (S)-2-methylbutanoyl-CoA:enzyme N6-(dihydrolipoyl)lysine S-(2-methylbutanoyl)transferase | 2-methylbutanoyl-CoA(4-) + dihydrolipoamide <-> S-(2-Methylbutanoyl)-dihydrolipoamide + Coenzyme A | cytosol | - | g.31084.CDS.2472 | -
3MEBCOADH: 3-methylbutanoyl-CoA:enzyme N6-(dihydrolipoyl)lysine | dihydrolipoamide + Isovaleryl-CoA <-> S-(2-Methylbutanoyl)-dihydrolipoamide + Coenzyme A | cytosol | - | g.31084.CDS.2472 | -
4MOPDC2: 4-methyl-2-oxopentanoate decarboxylase | 4-methyl-2-oxopentanoate + proton + Thiamine diphosphate -> 3-Methyl-1-hydroxybutyl-TPP + carbon dioxide | cytosol | - | g.31084.CDS.2544 and g.31084.CDS.2334 | -
LPAMMBT | 3-Methyl-1-hydroxybutyl-TPP + lipoamide <-> S-(3-Methylbutanoyl)-dihydrolipoamide + Thiamine diphosphate | cytosol | - | g.31084.CDS.2544 and g.31084.CDS.2334 | -
ACHBPL: (S)-2-Aceto-2-hydroxybutanoate pyruvate-lyase (carboxylating) | 2-Oxobutanoate + Hydroxy ethyl Thiamin diphosphate <-> (S)-2-Aceto-2-hydroxybutanoate + Thiamine diphosphate | cytosol | - | g.31084.CDS.1758 and g.31084.CDS.1933 | -
ACLS_a: pyruvatethiamin diphosphate acetaldehydetransferase | proton + pyruvate + Thiamine diphosphate -> carbon dioxide + Hydroxy ethyl Thiamin diphosphate | cytosol | - | (g.31084.CDS.1758 and g.31084.CDS.1933) or (g.31084.CDS.608 and g.31084.CDS.245) | -
ACLS_b: 2-Acetolactate pyruvate-lyase (carboxylating) | (S)-2-Acetolactate + Thiamine diphosphate <-> Hydroxy ethyl Thiamin diphosphate + pyruvate | cytosol | 2.2.1.6 | g.31084.CDS.1758 and g.31084.CDS.1933 | -
LPAMS: Lipoamide synthase | S-Acetyldihydrolipoamide + Thiamine diphosphate -> Hydroxy ethyl Thiamin diphosphate + lipoamide | cytosol | - | g.31084.CDS.245 and g.31084.CDS.608 | -
3MOBS: 3-methyl-2-oxobutanoate synthase | 3-Carboxy-3-hydroxy-4-methylpentanoate + Coenzyme A + proton <-> 3-methyl-2-oxobutanoate + Acetyl-CoA + Water | cytosol | - | g.31084.CDS.1880 | -
OIVD2: 2-oxoisovalerate dehydrogenase (acylating; 3-methyl-2-oxobutanoate) | 3-methyl-2-oxobutanoate + Coenzyme A + Nicotinamide adenine dinucleotide -> carbon dioxide + isobutyryl-CoA(4-) + Nicotinamide adenine dinucleotide - reduced | cytosol | 1.2.1.25 | - | -
ACOADH2: acyl-CoA dehydrogenase (Isobutiryl-CoA) | 2 isobutyryl-CoA(4-) + O2 -> 2 2-Methylprop-2-enoyl-CoA + 2 Water | cytosol | 1.3.99.2 | g.31084.CDS.5096 or g.31084.CDS.1679 | -
VALTA: Valine Transaminase | 2-Oxoglutarate + L-valine <-> 3-methyl-2-oxobutanoate + L-glutamate(1-) | cytosol | 2.6.1.42, 2.6.1.6 | g.31084.CDS.3995 or g.31084.CDS.3086 | -
ILETA: Isoleucine Transaminase | 2-Oxoglutarate + L-isoleucine <-> 3-methyl-2-oxopentanoate + L-glutamate(1-) | cytosol | 2.6.1.42 | g.31084.CDS.3086 or g.31084.CDS.3995 | -
OIVD3: 2-oxoisovalerate dehydrogenase (acylating; 3-methyl-2-oxopentanoate) | 3-methyl-2-oxopentanoate + Coenzyme A + Nicotinamide adenine dinucleotide -> 2-methylbutanoyl-CoA(4-) + carbon dioxide + Nicotinamide adenine dinucleotide - reduced | cytosol | 1.2.1, 1.2.1.25 | - | -
ACOAD20: (S)-2-methylbutanoyl-CoA:oxygen 2,3-oxidoreductase | 2 2-methylbutanoyl-CoA(4-) + O2 -> 2 2-methylcrotonoyl-CoA(4-) + 2 Water | cytosol | 1.3.99.2 | g.31084.CDS.1679 or g.31084.CDS.5096 | -
LEUTA: Leucine Transaminase | 2-Oxoglutarate + L-leucine <-> 4-methyl-2-oxopentanoate + L-glutamate(1-) | cytosol | 2.6.1.42, 2.6.1.6, 2.6.1.67 | g.31084.CDS.3086 or g.31084.CDS.3995 | -
OIVD1r: 2-oxoisovalerate dehydrogenase (acylating; 4-methyl-2-oxopentaoate) | 4-methyl-2-oxopentanoate + Coenzyme A + Nicotinamide adenine dinucleotide <-> carbon dioxide + Isovaleryl-CoA + Nicotinamide adenine dinucleotide - reduced | cytosol | 1.2.1, 1.2.1.25 | - | -
DHAD2: Dihydroxy-acid dehydratase (2,3-dihydroxy-3-methylpentanoate) | (R)-2,3-Dihydroxy-3-methylpentanoate -> 3-methyl-2-oxopentanoate + Water | cytosol | 4.2.1.9 | g.31084.CDS.879 | -
HIBD: 3 hydroxyisobutyrate dehydrogenase | 3-hydroxy-2-methylpropanoate + Nicotinamide adenine dinucleotide -> 2-methyl-3-oxopropanoate + proton + Nicotinamide adenine dinucleotide - reduced | cytosol | - | g.31084.CDS.1750 | -
MMSAD1: methylmalonate-semialdehyde dehydrogenase | 2-methyl-3-oxopropanoate + Coenzyme A + Nicotinamide adenine dinucleotide -> carbon dioxide + Nicotinamide adenine dinucleotide - reduced + Propanoyl-CoA | cytosol | 1.2.1.27 | g.31084.CDS.3219 | -
IPMDr: 3-isopropylmalate dehydrogenase (EC 1.1.1.85) | 3-Carboxy-2-hydroxy-4-methylpentanoate + Nicotinamide adenine dinucleotide <-> 3-Carboxy-4-methyl-2-oxopentanoate + proton + Nicotinamide adenine dinucleotide - reduced | cytosol | - | g.31084.CDS.1727 or g.31084.CDS.1727 | -
OMCDC: 2-Oxo-4-methyl-3-carboxypentanoate decarboxylation | 3-Carboxy-4-methyl-2-oxopentanoate + proton -> 4-methyl-2-oxopentanoate + carbon dioxide | cytosol | 1.1.1.85 | g.31084.CDS.1727 | -
IPPMIa: 3-isopropylmalate dehydratase | 3-Carboxy-2-hydroxy-4-methylpentanoate <-> 2-Isopropylmaleate + Water | cytosol | 4.2.1.33 | g.31084.CDS.1467 or g.31084.CDS.1284 or (g.31084.CDS.1284 and g.31084.CDS.1467) | -
IPPMIb: 2-isopropylmalate hydratase | 2-Isopropylmaleate + Water <-> 3-Carboxy-3-hydroxy-4-methylpentanoate | cytosol | 4.2.1.33 | g.31084.CDS.1467 or g.31084.CDS.1284 or (g.31084.CDS.1467 and g.31084.CDS.1284) | -
KARA1: ketol-acid reductoisomerase (2,3-dihydroxy-3-methylbutanoate) | (R)-2,3-Dihydroxy-3-methylbutanoate + Nicotinamide adenine dinucleotide phosphate <-> (S)-2-Acetolactate + proton + Nicotinamide adenine dinucleotide phosphate - reduced | cytosol | 1.1.1.383, 1.1.1.86 | g.31084.CDS.1807 or g.31084.CDS.1807 | -
ALACI: (S)-2-Acetolactate isomerase | (S)-2-Acetolactate <-> 2-Oxo-3-hydroxyisovalerate | cytosol | - | g.31084.CDS.1807 | -
KARA3: ketol-acid reductoisomerase (2,3-dihydroxy-3-methylbutanoate) | (R)-2,3-Dihydroxy-3-methylbutanoate + Nicotinamide adenine dinucleotide phosphate <-> 2-Oxo-3-hydroxyisovalerate + proton + Nicotinamide adenine dinucleotide phosphate - reduced | cytosol | - | g.31084.CDS.1807 or g.31084.CDS.1807 | -
MMSAD3: methylmalonate-semialdehyde dehydrogenase (malonic semialdehyde) | Coenzyme A + 3-oxopropanoate + Nicotinamide adenine dinucleotide -> Acetyl-CoA + carbon dioxide + Nicotinamide adenine dinucleotide - reduced | cytosol | 1.2.1, 1.2.1.18, 1.2.1.27 | g.31084.CDS.3219 | -

Genes: g.31084.CDS.1807, g.31084.CDS.2472, g.31084.CDS.2544, g.31084.CDS.2334, g.31084.CDS.1880, g.31084.CDS.1758, g.31084.CDS.1933, g.31084.CDS.608, g.31084.CDS.245, g.31084.CDS.1679, g.31084.CDS.5096, g.31084.CDS.879, g.31084.CDS.1750, g.31084.CDS.3086, g.31084.CDS.3995, g.31084.CDS.1727, g.31084.CDS.1467, g.31084.CDS.1284, g.31084.CDS.3219